# Degradation of aromatic compounds - Rhodanobacter glycinis
KEGG pathway rgl01220
Organism: Rhodanobacter glycinis (Prokaryotes > Bacteria > other Gammaproteobacteria > Rhodanobacter)
Projected from a reference pathway through KEGG orthologs, so not all of it need apply to this organism.
Only part of this genome's gene assignments is listed here.
Class: Pathway map

Catechol meta-cleavage, catechol => acetyl-CoA / 4-methylcatechol => propanoyl-CoA (module M00569, partly present)
Step 1: Catechol => 2-Hydroxymuconate semialdehyde. Reaction R00816.
Step 2: 2-Hydroxymuconate semialdehyde => 2-Hydroxymuconate. 2-Hydroxymuconate semialdehyde + NAD+ + H2O <=> 2-Hydroxymuconate + NADH + H+ (R02762, EC 1.2.1.85). Catalysed by aminomuconate-semialdehyde/2-hydroxymuconate-6-semialdehyde dehydrogenase: CS053_06000.
Step 3: 2-Hydroxymuconate => gamma-Oxalocrotonate. Reaction R03966.
Step 4: gamma-Oxalocrotonate => 2-Hydroxy-2,4-pentadienoate. Reaction R02602.
Step 5: 2-Hydroxy-2,4-pentadienoate => 4-Hydroxy-2-oxopentanoate. 2-Hydroxy-2,4-pentadienoate + H2O <=> 4-Hydroxy-2-oxopentanoate (R02601, EC 4.2.1.80). Catalysed by 2-oxopent-4-enoate/cis-2-oxohex-4-enoate hydratase: CS053_01760.
Step 6: 4-Hydroxy-2-oxopentanoate => Pyruvate + Acetaldehyde. Acetaldehyde + Pyruvate <=> 4-Hydroxy-2-oxopentanoate (R00750, EC 4.1.3.39). Catalysed by 4-hydroxy-2-oxovalerate/4-hydroxy-2-oxohexanoate aldolase: dmpG (CS053_01770).
Step 7: Acetaldehyde => Acetyl-CoA. Acetaldehyde + CoA + NAD+ <=> Acetyl-CoA + NADH + H+ (R00228, EC 1.2.1.10). Catalysed by acetaldehyde/propanal dehydrogenase: CS053_01765.
Step 8: New starting compound: 4-Methylcatechol => 2-Hydroxy-5-methyl-cis,cis-muconic semialdehyde. Reaction R05295.
Step 9: 2-Hydroxy-5-methyl-cis,cis-muconic semialdehyde => 2-Hydroxy-5-methyl-cis,cis-muconate. 2-Hydroxy-5-methyl-cis,cis-muconic semialdehyde + NAD+ + H2O <=> 2-Hydroxy-5-methyl-cis,cis-muconate + NADH + H+ (R05353, EC 1.2.1.85). Catalysed by aminomuconate-semialdehyde/2-hydroxymuconate-6-semialdehyde dehydrogenase: CS053_06000.
Step 10: 2-Hydroxy-5-methyl-cis,cis-muconate => 2-Oxo-5-methyl-cis-muconate. Reaction R05389.
Step 11: 2-Oxo-5-methyl-cis-muconate => 2-Hydroxy-cis-hex-2,4-dienoate. Reaction R05374.
Step 12: 2-Hydroxy-cis-hex-2,4-dienoate => 4-Hydroxy-2-oxohexanoic acid. 2-Hydroxy-cis-hex-2,4-dienoate + H2O <=> 4-Hydroxy-2-oxohexanoic acid (R05864, EC 4.2.1.132). Catalysed by 2-oxopent-4-enoate/cis-2-oxohex-4-enoate hydratase: CS053_01760.
Step 13: 4-Hydroxy-2-oxohexanoic acid => Pyruvate + Propanal. Propanal + Pyruvate <=> 4-Hydroxy-2-oxohexanoic acid (R05298, EC 4.1.3.43). Catalysed by 4-hydroxy-2-oxovalerate/4-hydroxy-2-oxohexanoate aldolase: dmpG.
Step 14: Propanal => Propanoyl-CoA. Propanal + NAD+ + CoA <=> Propanoyl-CoA + NADH + H+ (R09097, EC 1.2.1.87). Catalysed by acetaldehyde/propanal dehydrogenase: CS053_01765.

Further reactions
3-Hydroxy-5,9,17-trioxo-4,5:9,10-disecoandrosta-1(10),2-dien-4-oate => 3-[(3aS,4S,7aS)-7a-Methyl-1,5-dioxo-octahydro-1H-inden-4-yl]propanoate. 3-Hydroxy-5,9,17-trioxo-4,5:9,10-disecoandrosta-1(10),2-dien-4-oate + H2O <=> 3-[(3aS,4S,7aS)-7a-Methyl-1,5-dioxo-octahydro-1H-inden-4-yl]propanoate + (2Z,4Z)-2-Hydroxyhexa-2,4-dienoate (R09883, EC 3.7.1.17). Catalysed by 4,5:9,10-diseco-3-hydroxy-5,9,17-trioxoandrosta-1(10),2-diene-4-oate hydrolase: CS053_01755.
